A KEGG organism pathway
Organism: Kluyvera ascorbata (Prokaryotes > Bacteria > Enterobacteria > Kluyvera) (part 2 of 3)
Projected from a reference pathway through KEGG orthologs, so not all of it need apply to this organism.

## Further reactions
  Acetyl-CoA <=> Malonyl-CoA. ATP + Acetyl-CoA + HCO3- <=> ADP + Orthophosphate + Malonyl-CoA (R00742, EC 6.4.1.2). Catalysed by acetyl-CoA carboxylase, biotin carboxylase subunit: KATP_04490; acetyl-CoA carboxylase carboxyl transferase subunit alpha: accA (KATP_36900); acetyl-CoA carboxylase carboxyl transferase subunit beta: accD (KATP_13560); acetyl-CoA carboxylase biotin carboxyl carrier protein: KATP_04500; acetyl-CoA/propionyl-CoA/long-chain acyl-CoA carboxylase, biotin carboxylase, biotin carboxyl carrier protein: KATP_50460.
  3-Hydroxypropionyl-CoA <=> Propenoyl-CoA. 3-Hydroxypropionyl-CoA <=> Propenoyl-CoA + H2O (R03045, EC 4.2.1.17). Catalysed by enoyl-CoA hydratase: KATP_22140; 3-hydroxyacyl-CoA dehydrogenase / enoyl-CoA hydratase / 3-hydroxybutyryl-CoA epimerase: fadJ; 3-hydroxyacyl-CoA dehydrogenase / enoyl-CoA hydratase / 3-hydroxybutyryl-CoA epimerase / enoyl-CoA isomerase: fadB.
  Propenoyl-CoA <=> Propanoyl-CoA. Propanoyl-CoA + NADP+ <=> Propenoyl-CoA + NADPH + H+ (R00919, EC 1.3.1.-). Catalysed by acrylyl-CoA reductase (NADPH): KATP_04540.
  Propanoyl-CoA <=> (S)-Methylmalonyl-CoA. ATP + Propanoyl-CoA + HCO3- <=> ADP + Orthophosphate + (S)-Methylmalonyl-CoA (R01859, EC 6.4.1.3). Catalysed by acetyl-CoA/propionyl-CoA/long-chain acyl-CoA carboxylase, biotin carboxylase, biotin carboxyl carrier protein: KATP_50460.
  Crotonoyl-CoA <=> (S)-3-Hydroxybutanoyl-CoA. (S)-3-Hydroxybutanoyl-CoA <=> Crotonoyl-CoA + H2O (R03026, EC 4.2.1.17). Catalysed by enoyl-CoA hydratase: KATP_22140; 3-hydroxyacyl-CoA dehydrogenase / enoyl-CoA hydratase / 3-hydroxybutyryl-CoA epimerase: fadJ; 3-hydroxyacyl-CoA dehydrogenase / enoyl-CoA hydratase / 3-hydroxybutyryl-CoA epimerase / enoyl-CoA isomerase: fadB.
  (S)-3-Hydroxybutanoyl-CoA <=> Acetoacetyl-CoA. (S)-3-Hydroxybutanoyl-CoA + NAD+ <=> Acetoacetyl-CoA + NADH + H+ (R01975, EC 1.1.1.35). Catalysed by 3-hydroxyacyl-CoA dehydrogenase / enoyl-CoA hydratase / 3-hydroxybutyryl-CoA epimerase: fadJ; 3-hydroxyacyl-CoA dehydrogenase / enoyl-CoA hydratase / 3-hydroxybutyryl-CoA epimerase / enoyl-CoA isomerase: fadB.
  Acetoacetyl-CoA <=> Acetyl-CoA. 2 Acetyl-CoA <=> CoA + Acetoacetyl-CoA (R00238, EC 2.3.1.16, 2.3.1.9). Catalysed by acetyl-CoA C-acetyltransferase: KATP_08330; acetyl-CoA acyltransferase: fadI, fadA.
  2-Hydroxymuconate <=> gamma-Oxalocrotonate (R03966, EC 5.3.2.6). Catalysed by 4-oxalocrotonate tautomerase: pptA (KATP_22240).
  2-Hydroxy-5-methyl-cis,cis-muconate <=> 2-Oxo-5-methyl-cis-muconate (R05389, EC 5.3.2.6). Catalysed by 4-oxalocrotonate tautomerase: pptA.
  Oxaloacetate + Acetyl-CoA <=> Citrate. Citrate + CoA <=> Acetyl-CoA + H2O + Oxaloacetate (R00351, EC 2.3.3.1, 2.3.3.5). Catalysed by citrate synthase: gltA (KATP_31770); 2-methylcitrate synthase: KATP_06040.
  Isocitrate <=> Oxalosuccinate. Isocitrate + NADP+ <=> Oxalosuccinate + NADPH + H+ (R01899, EC 1.1.1.42). Catalysed by isocitrate dehydrogenase: KATP_27360.
  Oxalosuccinate <=> 2-Oxoglutarate. Oxalosuccinate <=> 2-Oxoglutarate + CO2 (R00268, EC 1.1.1.42). Catalysed by isocitrate dehydrogenase: KATP_27360.
  2-Oxoglutarate <=> L-Glutamate. L-Glutamate + NADP+ + H2O <=> 2-Oxoglutarate + Ammonia + NADPH + H+ (R00248, EC 1.4.1.13, 1.4.1.4). Catalysed by glutamate dehydrogenase (NADP+): KATP_26040; glutamate synthase (NADPH) large chain: gltB (KATP_04850); glutamate synthase (NADPH) small chain: KATP_04840.
  L-Lysine <=> D-Lysine (R00460, EC 5.1.1.10). Catalysed by amino-acid racemase: KATP_08480.
  Delta1-Piperideine-2-carboxylate <=> L-Pipecolate. L-Pipecolate + NADP+ <=> Delta1-Piperideine-2-carboxylate + NADPH + H+ (R02203, EC 1.5.1.21). Catalysed by delta1-piperideine-2-carboxylate reductase: KATP_39370.
  2-Oxoadipate <=> (R)-2-Hydroxyglutarate. 2-Oxoadipate + Oxygen <=> (R)-2-Hydroxyglutarate + CO2 (R13011, EC 1.13.11.93). Catalysed by 2-oxoadipate dioxygenase/decarboxylase: KATP_20490.
  (R)-2-Hydroxyglutarate <=> 2-Oxoglutarate (R13036, EC 1.1.-.-). Catalysed by (R)-2-hydroxyglutarate dehydrogenase: KATP_19840.
  Glycine <=> L-Serine. 5,10-Methylenetetrahydrofolate + Glycine + H2O <=> Tetrahydrofolate + L-Serine (R00945, EC 2.1.2.1). Catalysed by glycine hydroxymethyltransferase: glyA1 (KATP_11250).
  Hydroxypyruvate <=> D-Glycerate. D-Glycerate + NAD+ <=> Hydroxypyruvate + NADH + H+ (R01388, EC 1.1.1.81). Catalysed by glyoxylate/hydroxypyruvate/2-ketogluconate reductase: ghrB (KATP_01990); glyoxylate/hydroxypyruvate reductase: ghrA (KATP_28730).
  D-Glycerate <=> 2-Phospho-D-glycerate. D-Glycerate + ATP <=> 2-Phospho-D-glycerate + ADP (R08572, EC 2.7.1.165). Catalysed by glycerate 2-kinase: garK (KATP_05700), KATP_09190.
  2-Phospho-D-glycerate <=> Phosphoenolpyruvate. 2-Phospho-D-glycerate <=> Phosphoenolpyruvate + H2O (R00658, EC 4.2.1.11). Catalysed by enolase 1/2/3: eno (KATP_09250).
  p-Tolualdehyde <=> Toluate. p-Tolualdehyde + NADP+ + H2O <=> Toluate + NADPH + H+ (R05289, EC 1.2.1.28). Catalysed by benzaldehyde dehydrogenase (NAD): KATP_21380.
  2-Methylbenzaldehyde <=> o-Toluate. 2-Methylbenzaldehyde + NADP+ + H2O <=> o-Toluate + NADPH + H+ (R05663, EC 1.2.1.28). Catalysed by benzaldehyde dehydrogenase (NAD): KATP_21380.
  3-Methylbenzaldehyde <=> m-Methylbenzoate. 3-Methylbenzaldehyde + NADP+ + H2O <=> m-Methylbenzoate + NADPH + H+ (R05664, EC 1.2.1.28). Catalysed by benzaldehyde dehydrogenase (NAD): KATP_21380.
  Acetate <=> Acetyl-CoA. ATP + Acetate + CoA <=> AMP + Diphosphate + Acetyl-CoA (R00235, EC 6.2.1.1). Catalysed by acetyl-CoA synthetase: acs (KATP_41950).
  CO2 <=> Formate. CO2 + Hydrogen <=> Formate (R12754, EC 1.17.98.5). Catalysed by formate dehydrogenase (hydrogenase) / hydrogen-dependent carbon dioxide reductase: KATP_09940, KATP_41920.
  10-Formyltetrahydrofolate <=> 5,10-Methenyltetrahydrofolate. 5,10-Methenyltetrahydrofolate + H2O <=> 10-Formyltetrahydrofolate + H+ (R01655, EC 3.5.4.9). Catalysed by methylenetetrahydrofolate dehydrogenase (NADP+) / methenyltetrahydrofolate cyclohydrolase: folD (KATP_33140).
  5,10-Methenyltetrahydrofolate <=> 5,10-Methylenetetrahydrofolate. 5,10-Methylenetetrahydrofolate + NADP+ <=> 5,10-Methenyltetrahydrofolate + NADPH (R01220, EC 1.5.1.5). Catalysed by methylenetetrahydrofolate dehydrogenase (NADP+) / methenyltetrahydrofolate cyclohydrolase: folD.
  5,10-Methylenetetrahydrofolate <=> 5-Methyltetrahydrofolate. 5-Methyltetrahydrofolate + NAD+ <=> 5,10-Methylenetetrahydrofolate + NADH + H+ (R07168, EC 1.5.1.54). Catalysed by methylenetetrahydrofolate reductase (NADH): metF (KATP_44150).
  Naphthalene <=> cis-1,2-Dihydronaphthalene-1,2-diol. Naphthalene + Oxygen + NADH + H+ <=> cis-1,2-Dihydronaphthalene-1,2-diol + NAD+ (R02968, EC 1.14.12.12). Catalysed by naphthalene 1,2-dioxygenase ferredoxin component: KATP_22610; naphthalene 1,2-dioxygenase ferredoxin reductase component: KATP_22580.
  (2R)-3-Sulfolactate <=> 3-Sulfopyruvate. (2R)-3-Sulfolactate + NAD+ <=> 3-Sulfopyruvate + NADH + H+ (R07136, EC 1.1.1.37). Catalysed by malate dehydrogenase: mdh.
  D-Fructose 6-phosphate <=> D-Fructose 1,6-bisphosphate. ATP + D-Fructose 6-phosphate <=> ADP + D-Fructose 1,6-bisphosphate (R00756, EC 2.7.1.11). Catalysed by 6-phosphofructokinase 1: pfkA (KATP_44340); 6-phosphofructokinase 2: pfkB (KATP_19620).
  6-Phospho-D-gluconate <=> 2-Dehydro-3-deoxy-6-phospho-D-gluconate. 6-Phospho-D-gluconate <=> 2-Dehydro-3-deoxy-6-phospho-D-gluconate + H2O (R02036, EC 4.2.1.12). Catalysed by phosphogluconate dehydratase: KATP_17680.
  Oxaloacetate <=> Phosphoenolpyruvate. ATP + Oxaloacetate <=> ADP + Phosphoenolpyruvate + CO2 (R00341, EC 4.1.1.49). Catalysed by phosphoenolpyruvate carboxykinase (ATP): pckA (KATP_03340).
  (S)-Malate <=> Pyruvate + CO2. (S)-Malate + NADP+ <=> Pyruvate + CO2 + NADPH + H+ (R00216, EC 1.1.1.40). Catalysed by malate dehydrogenase (oxaloacetate-decarboxylating)(NADP+): KATP_12140.
  Benzaldehyde <=> Benzoate. Benzaldehyde + NAD+ + H2O <=> Benzoate + NADH + H+ (R01419, EC 1.2.1.28). Catalysed by benzaldehyde dehydrogenase (NAD): KATP_21380.
  Nitrate <=> Nitrite. Nitrate + Hydroquinone <=> Nitrite + Quinone + H2O (R09497, EC 1.7.5.1). Catalysed by nitrate reductase / nitrite oxidoreductase, alpha subunit: KATP_18640, narZ; nitrate reductase / nitrite oxidoreductase, beta subunit: narH, KATP_22340; nitrate reductase gamma subunit: KATP_18670, KATP_22320.
  Acetaldehyde <=> Acetate. Acetaldehyde + NAD+ + H2O <=> Acetate + NADH + H+ (R00710, EC 1.2.1.3). Catalysed by aldehyde dehydrogenase (NAD+): KATP_13710.
  Glycolaldehyde <=> Glycolate. Glycolaldehyde + NAD+ + H2O <=> Glycolate + NADH + H+ (R01333, EC 1.2.1.21). Catalysed by lactaldehyde dehydrogenase / glycolaldehyde dehydrogenase: KATP_20360.
  Glycolate <=> Glyoxylate. Glycolate + NADP+ <=> Glyoxylate + NADPH + H+ (R00465, EC 1.1.1.79). Catalysed by glyoxylate/hydroxypyruvate/2-ketogluconate reductase: ghrB; glyoxylate/hydroxypyruvate reductase: ghrA.
  Succinate + 2-Hydroxy-2,4-pentadienoate <=> 2-Hydroxy-6-oxonona-2,4-diene-1,9-dioate. 2-Hydroxy-2,4-pentadienoate + Succinate <=> 2-Hydroxy-6-oxonona-2,4-diene-1,9-dioate + H2O (R02603, EC 3.7.1.14). Catalysed by 2-hydroxy-6-oxonona-2,4-dienedioate hydrolase: mhpC.
  (S)-Malate <=> Glyoxylate. (S)-Malate + CoA <=> Acetyl-CoA + H2O + Glyoxylate (R00472, EC 2.3.3.9). Catalysed by malate synthase: aceB (KATP_42600).
  Pyruvate <=> Phosphoenolpyruvate. ATP + Pyruvate <=> ADP + Phosphoenolpyruvate (R00200, EC 2.7.1.40). Catalysed by pyruvate kinase: KATP_17650, KATP_20030.
  Phosphonoacetaldehyde <=> Acetaldehyde. Phosphonoacetaldehyde + H2O <=> Acetaldehyde + Orthophosphate (R00747, EC 3.11.1.1). Catalysed by phosphonoacetaldehyde hydrolase: phnX (KATP_00470).
  Pyruvate <=> Acetyl-CoA. Pyruvate + CoA + NAD+ <=> Acetyl-CoA + CO2 + NADH + H+ (R00209, EC 1.2.1.104). Catalysed by pyruvate dehydrogenase E1 component: aceE (KATP_37620); dihydrolipoyl dehydrogenase: lpdA (KATP_37600); pyruvate dehydrogenase E2 component (dihydrolipoyllysine-residue acetyltransferase): aceF (KATP_37610).
  Pyruvate <=> Acetyl-CoA. Acetyl-CoA + Formate <=> CoA + Pyruvate (R00212, EC 2.3.1.54). Catalysed by formate C-acetyltransferase: KATP_30040, KATP_35590.
  Pyruvate + Succinate semialdehyde <=> 2,4-Dihydroxyhept-2-enedioate. Succinate semialdehyde + Pyruvate <=> 2,4-Dihydroxyhept-2-enedioate (R01647, EC 4.1.2.52). Catalysed by 4-hydroxy-2-oxoheptanedioate aldolase: hpcH (KATP_35190).
  Succinate semialdehyde <=> Succinate. Succinate semialdehyde + NAD+ + H2O <=> Succinate + NADH + H+ (R00713, EC 1.2.1.16, 1.2.1.24). Catalysed by succinate-semialdehyde dehydrogenase / glutarate-semialdehyde dehydrogenase: KATP_04700, KATP_39420; succinate-semialdehyde dehydrogenase: KATP_22970.
  Succinate semialdehyde <=> Succinate. Succinate semialdehyde + NADP+ + H2O <=> Succinate + NADPH + H+ (R00714, EC 1.2.1.16, 1.2.1.79). Catalysed by succinate-semialdehyde dehydrogenase / glutarate-semialdehyde dehydrogenase: KATP_04700, KATP_39420; succinate-semialdehyde dehydrogenase: KATP_22970.
  (S)-3-Hydroxybutanoyl-CoA <=> Acetoacetyl-CoA. (S)-3-Hydroxybutanoyl-CoA + NADP+ <=> Acetoacetyl-CoA + NADPH + H+ (R01976, EC 1.1.1.157). Catalysed by 3-hydroxybutyryl-CoA dehydrogenase: KATP_22160.
  4-Methylcatechol <=> 3-Methyl-cis,cis-hexadienedioate. 4-Methylcatechol + Oxygen <=> 3-Methyl-cis,cis-hexadienedioate (R05299, EC 1.13.11.1). Catalysed by catechol 1,2-dioxygenase: KATP_26390.
  3-Methyl-cis,cis-hexadienedioate <=> 3-Methylmuconolactone (R09229, EC 5.5.1.1). Catalysed by muconate cycloisomerase: KATP_26410.
  L-Glutamate <=> L-Glutamine. 2 L-Glutamate + NADP+ <=> L-Glutamine + 2-Oxoglutarate + NADPH + H+ (R00114, EC 1.4.1.13). Catalysed by glutamate synthase (NADPH) large chain: gltB; glutamate synthase (NADPH) small chain: KATP_04840.
  2-Oxoglutarate <=> Succinyl-CoA. 2-Oxoglutarate + CoA + NAD+ <=> Succinyl-CoA + CO2 + NADH + H+ (R08549, EC 1.2.1.105). Catalysed by 2-oxoglutarate dehydrogenase E1 component: sucA (KATP_31720); dihydrolipoyl dehydrogenase: lpdA; 2-oxoglutarate dehydrogenase E2 component (dihydrolipoamide succinyltransferase): sucB (KATP_31710).
  4-Aminobutanoate <=> Succinate semialdehyde. 4-Aminobutanoate + 2-Oxoglutarate <=> Succinate semialdehyde + L-Glutamate (R01648, EC 2.6.1.19). Catalysed by 4-aminobutyrate aminotransferase: KATP_02780.
  L-Glutamate <=> L-Glutamyl-tRNA(Glu). tRNA(Glu) + L-Glutamate + ATP <=> L-Glutamyl-tRNA(Glu) + Diphosphate + AMP (R05578, EC 6.1.1.17). Catalysed by glutamyl-tRNA synthetase: gltX (KATP_12440).
  L-Glutamyl-tRNA(Glu) <=> (S)-4-Amino-5-oxopentanoate. L-Glutamyl-tRNA(Glu) + NADPH + H+ <=> (S)-4-Amino-5-oxopentanoate + tRNA(Glu) + NADP+ (R04109, EC 1.2.1.70). Catalysed by glutamyl-tRNA reductase: hemA (KATP_18440).
  (S)-4-Amino-5-oxopentanoate <=> 5-Aminolevulinate. 5-Aminolevulinate <=> (S)-4-Amino-5-oxopentanoate (R02272, EC 5.4.3.8). Catalysed by glutamate-1-semialdehyde 2,1-aminomutase: hemL (KATP_37190).
  5-Aminolevulinate <=> Porphobilinogen. 2 5-Aminolevulinate <=> Porphobilinogen + 2 H2O (R00036, EC 4.2.1.24). Catalysed by porphobilinogen synthase: KATP_35000.
  Porphobilinogen <=> Hydroxymethylbilane. 4 Porphobilinogen + H2O <=> Hydroxymethylbilane + 4 Ammonia (R00084, EC 2.5.1.61). Catalysed by hydroxymethylbilane synthase: hemC (KATP_43410).
  Hydroxymethylbilane <=> Uroporphyrinogen III. Hydroxymethylbilane <=> Uroporphyrinogen III + H2O (R03165, EC 4.2.1.75). Catalysed by uroporphyrinogen-III synthase: hemD (KATP_43420).
  Uroporphyrinogen III <=> Precorrin 2. 2 S-Adenosyl-L-methionine + Uroporphyrinogen III <=> 2 S-Adenosyl-L-homocysteine + Precorrin 2 (R03194, EC 2.1.1.107). Catalysed by uroporphyrin-III C-methyltransferase / precorrin-2 dehydrogenase / sirohydrochlorin ferrochelatase: cysG (KATP_03530); uroporphyrin-III C-methyltransferase: KATP_43430.
  Precorrin 2 <=> Sirohydrochlorin. Precorrin 2 + NAD+ <=> Sirohydrochlorin + NADH + H+ (R03947, EC 1.3.1.76). Catalysed by uroporphyrin-III C-methyltransferase / precorrin-2 dehydrogenase / sirohydrochlorin ferrochelatase: cysG.
  Isocitrate <=> Glyoxylate. Isocitrate <=> Succinate + Glyoxylate (R00479, EC 4.1.3.1). Catalysed by isocitrate/methylisocitrate lyase: KATP_42590.
  3-Phospho-D-glycerate <=> 3-Phosphonooxypyruvate. 3-Phospho-D-glycerate + NAD+ <=> 3-Phosphonooxypyruvate + NADH + H+ (R01513, EC 1.1.1.95). Catalysed by D-3-phosphoglycerate dehydrogenase / 2-oxoglutarate reductase: KATP_07810.
  Glycerone phosphate <=> Methylglyoxal. Glycerone phosphate <=> Methylglyoxal + Orthophosphate (R01016, EC 4.2.3.3). Catalysed by methylglyoxal synthase: mgsA (KATP_29580).
  D-Ribose 5-phosphate <=> 5-Phospho-alpha-D-ribose 1-diphosphate. ATP + D-Ribose 5-phosphate <=> AMP + 5-Phospho-alpha-D-ribose 1-diphosphate (R01049, EC 2.7.6.1). Catalysed by ribose-phosphate pyrophosphokinase: prs (KATP_18410).
  L-Serine <=> O-Acetyl-L-serine. L-Serine + Acetyl-CoA <=> O-Acetyl-L-serine + CoA (R00586, EC 2.3.1.30). Catalysed by serine O-acetyltransferase: cysE (KATP_01530).
  Hydrogen sulfide + O-Acetyl-L-serine <=> Acetate + L-Cysteine. O-Acetyl-L-serine + Hydrogen sulfide <=> L-Cysteine + Acetate (R00897, EC 2.5.1.47). Catalysed by cysteine synthase: cysK (KATP_12350), KATP_34180.
  L-Serine <=> 5,10-Methylenetetrahydromethanopterin. L-Serine + 5,6,7,8-Tetrahydromethanopterin <=> 5,10-Methylenetetrahydromethanopterin + Glycine + H2O (R09099, EC 2.1.2.1). Catalysed by glycine hydroxymethyltransferase: glyA1.
  2-Phospho-D-glycerate <=> 3-Phospho-D-glycerate (R01518, EC 5.4.2.11, 5.4.2.12). Catalysed by 2,3-bisphosphoglycerate-dependent phosphoglycerate mutase: gpmA (KATP_31520); 2,3-bisphosphoglycerate-independent phosphoglycerate mutase: gpmI (KATP_01480); 2,3-bisphosphoglycerate-dependent phosphoglycerate mutase: KATP_38860.
  alpha-D-Glucose 6-phosphate <=> beta-D-Fructose 6-phosphate (R02740, EC 5.3.1.9). Catalysed by glucose-6-phosphate isomerase: pgi.
  4-Maleylacetoacetate <=> 4-Fumarylacetoacetate (R03181, EC 5.2.1.2). Catalysed by maleylacetoacetate isomerase: KATP_15120.
  2,5-Dihydroxybenzoate <=> Maleylpyruvate. 2,5-Dihydroxybenzoate + Oxygen <=> Maleylpyruvate (R02656, EC 1.13.11.4). Catalysed by gentisate 1,2-dioxygenase: KATP_15100.
  3-Fumarylpyruvate <=> Fumarate + Pyruvate. 3-Fumarylpyruvate + H2O <=> Fumarate + Pyruvate (R01085, EC 3.7.1.20). Catalysed by fumarylpyruvate hydrolase: KATP_15110.
  4-Hydroxybenzoate <=> Phenol. 4-Hydroxybenzoate <=> Phenol + CO2 (R01238, EC 4.1.1.61). Catalysed by flavin prenyltransferase: KATP_08070, KATP_09490, ubiX (KATP_13610); vanillate/4-hydroxybenzoate decarboxylase subunit D: KATP_09510.
  3,4-Dihydroxybenzoate <=> 3-Carboxy-cis,cis-muconate. 3,4-Dihydroxybenzoate + Oxygen <=> 3-Carboxy-cis,cis-muconate (R01631, EC 1.13.11.3). Catalysed by protocatechuate 3,4-dioxygenase, alpha subunit: KATP_20470; protocatechuate 3,4-dioxygenase, beta subunit: KATP_20480.
  Formate <=> CO2. Formate + NAD+ <=> H+ + CO2 + NADH (R00519, EC 1.17.1.9). Catalysed by formate dehydrogenase major subunit: KATP_44630, KATP_44640; formate dehydrogenase iron-sulfur subunit: KATP_44650; formate dehydrogenase subunit gamma: KATP_44660.
  4-Hydroxybenzoate <=> 3,4-Dihydroxybenzoate. 4-Hydroxybenzoate + Oxygen + NADPH + H+ <=> 3,4-Dihydroxybenzoate + NADP+ + H2O (R01298, EC 1.14.13.2). Catalysed by p-hydroxybenzoate 3-monooxygenase: KATP_39200.
  3-Hydroxybenzoate <=> 2,5-Dihydroxybenzoate. 3-Hydroxybenzoate + Oxygen + NADH + H+ <=> 2,5-Dihydroxybenzoate + NAD+ + H2O (R02589, EC 1.14.13.24). Catalysed by 3-hydroxybenzoate 6-monooxygenase: KATP_15130.
  S-(Hydroxymethyl)glutathione <=> S-Formylglutathione. S-(Hydroxymethyl)glutathione + NAD+ <=> S-Formylglutathione + NADH + H+ (R06983, EC 1.1.1.284). Catalysed by S-(hydroxymethyl)glutathione dehydrogenase / alcohol dehydrogenase: KATP_20430, KATP_49630.
  S-Formylglutathione <=> Formate. S-Formylglutathione + H2O <=> Formate + Glutathione (R00527, EC 3.1.2.12). Catalysed by S-formylglutathione hydrolase: yeiG (KATP_14940), frmB (KATP_49610).
  3-Hydroxybenzaldehyde <=> 3-Hydroxybenzoate. 3-Hydroxybenzaldehyde + NAD+ + H2O <=> 3-Hydroxybenzoate + NADH + H+ (R07667, EC 1.2.1.28). Catalysed by benzaldehyde dehydrogenase (NAD): KATP_21380.
  4-Hydroxybenzaldehyde <=> 4-Hydroxybenzoate. 4-Hydroxybenzaldehyde + NAD+ + H2O <=> 4-Hydroxybenzoate + NADH + H+ (R01293, EC 1.2.1.28). Catalysed by benzaldehyde dehydrogenase (NAD): KATP_21380.
  D-Gluconic acid <=> 6-Phospho-D-gluconate. ATP + D-Gluconic acid <=> ADP + 6-Phospho-D-gluconate (R01737, EC 2.7.1.12). Catalysed by gluconokinase: gntK (KATP_03010), idnK (KATP_38320).
  D-Gluconic acid <=> 2-Keto-D-gluconic acid. D-Gluconic acid + NADP+ <=> 2-Keto-D-gluconic acid + NADPH + H+ (R01739, EC 1.1.1.215). Catalysed by glyoxylate/hydroxypyruvate/2-ketogluconate reductase: ghrB.
  2-Dehydro-3-deoxy-D-gluconate <=> (4S)-4,6-Dihydroxy-2,5-dioxohexanoate. 2-Dehydro-3-deoxy-D-gluconate + NAD+ <=> (4S)-4,6-Dihydroxy-2,5-dioxohexanoate + NADH + H+ (R01542, EC 1.1.1.127). Catalysed by 2-dehydro-3-deoxy-D-gluconate 5-dehydrogenase: KATP_08370, kduD1 (KATP_25730).
  L-Aspartate 4-semialdehyde <=> (2S,4S)-4-Hydroxy-2,3,4,5-tetrahydrodipicolinate. L-Aspartate 4-semialdehyde + Pyruvate <=> (2S,4S)-4-Hydroxy-2,3,4,5-tetrahydrodipicolinate + H2O (R10147, EC 4.3.3.7). Catalysed by 4-hydroxy-tetrahydrodipicolinate synthase: dapA (KATP_11970), KATP_21570.
  L-2,4-Diaminobutanoate <=> 1,3-Diaminopropane. L-2,4-Diaminobutanoate <=> 1,3-Diaminopropane + CO2 (R07650, EC 4.1.1.86). Catalysed by L-2,4-diaminobutyrate decarboxylase: KATP_18390.
  2-Oxohept-3-enedioate <=> 2,4-Dihydroxyhept-2-enedioate. 2-Oxohept-3-enedioate + H2O <=> 2,4-Dihydroxyhept-2-enedioate (R04132, EC 4.2.1.-). Catalysed by 2-oxo-hept-3-ene-1,7-dioate hydratase: KATP_35200.
  3-Hydroxypimeloyl-CoA <=> 3-Oxopimeloyl-CoA. 3-Hydroxypimeloyl-CoA + NAD+ <=> 3-Oxopimeloyl-CoA + NADH + H+ (R05305, EC 1.1.1.35). Catalysed by 3-hydroxyacyl-CoA dehydrogenase / enoyl-CoA hydratase / 3-hydroxybutyryl-CoA epimerase: fadJ; 3-hydroxyacyl-CoA dehydrogenase / enoyl-CoA hydratase / 3-hydroxybutyryl-CoA epimerase / enoyl-CoA isomerase: fadB.
  3-Oxopimeloyl-CoA <=> Glutaryl-CoA. 3-Oxopimeloyl-CoA + CoA <=> Glutaryl-CoA + Acetyl-CoA (R05586, EC 2.3.1.16). Catalysed by acetyl-CoA acyltransferase: fadI, fadA.
  Ammonia <=> L-Glutamine. ATP + L-Glutamate + Ammonia <=> ADP + Orthophosphate + L-Glutamine (R00253, EC 6.3.1.2). Catalysed by glutamine synthetase: glnA (KATP_44760).
  Dimethyl sulfide <=> Dimethyl sulfoxide. Dimethyl sulfide + Menaquinone + H2O <=> Dimethyl sulfoxide + Menaquinol (R09501, EC 1.8.5.3). Catalysed by anaerobic dimethyl sulfoxide reductase subunit C: KATP_30080.
  Acrylic acid <=> Acrylamide. Acrylic acid + Ammonia <=> Acrylamide + H2O (R05551, EC 3.5.1.4). Catalysed by amidase: KATP_26510, KATP_49390.
  Acrylamide <=> Acrylonitrile. Acrylamide <=> Acrylonitrile + H2O (R05379, EC 4.2.1.84). Catalysed by nitrile hydratase subunit alpha: KATP_45810.
  3'-Phosphoadenylyl sulfate <=> Adenylyl sulfate. 3'-Phosphoadenylyl sulfate + H2O <=> Adenylyl sulfate + Orthophosphate (R00508, EC 3.1.3.7). Catalysed by 3'(2'), 5'-bisphosphate nucleotidase: KATP_40670.
  O-Succinyl-L-homoserine + Hydrogen sulfide <=> L-Homocysteine + Succinate (R01288, EC 2.5.1.48). Catalysed by cystathionine gamma-synthase: KATP_44210, KATP_47440.
  Thiosulfate <=> Sulfite. Thiosulfate + Cyanide ion <=> Sulfite + Thiocyanate (R01931, EC 2.8.1.1). Catalysed by thiosulfate/3-mercaptopyruvate sulfurtransferase: sseA (KATP_11500); thiosulfate sulfurtransferase: glpE (KATP_03120).
  Parapyruvate <=> Pyruvate. Parapyruvate <=> 2 Pyruvate (R00008, EC 4.1.3.17). Catalysed by 4-hydroxy-4-methyl-2-oxoglutarate aldolase: KATP_00630.
  Carbamoyl phosphate <=> Ammonia + CO2. ATP + Ammonia + HCO3- <=> ADP + Carbamoyl phosphate + H2O (R00150, EC 2.7.2.2). Catalysed by carbamate kinase: yahI (KATP_41600).
  D-Glucose 1-phosphate <=> UDP-glucose. UTP + D-Glucose 1-phosphate <=> Diphosphate + UDP-glucose (R00289, EC 2.7.7.9). Catalysed by UTP--glucose-1-phosphate uridylyltransferase: galF (KATP_15970), galU (KATP_18720).
  UDP-glucose <=> UDP-glucuronate. UDP-glucose + H2O + 2 NAD+ <=> UDP-glucuronate + 2 NADH + 2 H+ (R00286, EC 1.1.1.22). Catalysed by UDPglucose 6-dehydrogenase: KATP_16050.
  4-Carboxy-4-hydroxy-2-oxoadipate <=> Pyruvate + Oxaloacetate. 4-Carboxy-4-hydroxy-2-oxoadipate <=> Oxaloacetate + Pyruvate (R00350, EC 4.1.3.17). Catalysed by 4-hydroxy-4-methyl-2-oxoglutarate aldolase: KATP_00630.
  O-Phospho-L-serine <=> L-Serine. O-Phospho-L-serine + H2O <=> L-Serine + Orthophosphate (R00582, EC 3.1.3.3). Catalysed by phosphoserine phosphatase: serB (KATP_38940).
  (R)-Lactate <=> Pyruvate. (R)-Lactate + NAD+ <=> Pyruvate + NADH + H+ (R00704, EC 1.1.1.28). Catalysed by D-lactate dehydrogenase (quinone): KATP_15270; D-lactate dehydrogenase: KATP_24460.
  Ethanol <=> Acetaldehyde. Ethanol + NADP+ <=> Acetaldehyde + NADPH + H+ (R00746, EC 1.1.1.2). Catalysed by alcohol/geraniol dehydrogenase (NADP+): KATP_40060; alcohol dehydrogenase (NADP+): KATP_22520, KATP_26950.
  Ethanol <=> Acetaldehyde. Ethanol + NAD+ <=> Acetaldehyde + NADH + H+ (R00754, EC 1.1.1.1). Catalysed by S-(hydroxymethyl)glutathione dehydrogenase / alcohol dehydrogenase: KATP_20430, KATP_49630; acetaldehyde dehydrogenase / alcohol dehydrogenase: KATP_18750; alcohol dehydrogenase, propanol-preferring: KATP_22490; alcohol dehydrogenase: KATP_01640, KATP_44520.
  D-Fructose 1-phosphate <=> Glycerone phosphate. D-Fructose 1-phosphate <=> Glycerone phosphate + D-Glyceraldehyde (R02568, EC 4.1.2.13). Catalysed by fructose-bisphosphate aldolase, class II: KATP_07750; fructose-bisphosphate aldolase, class I: fbaB.
  D-Glucose 1-phosphate <=> alpha-D-Glucose. D-Glucose 1-phosphate + H2O <=> alpha-D-Glucose + Orthophosphate (R00947, EC 3.1.3.10). Catalysed by glucose-1-phosphatase: KATP_09290; glucose-1-phosphatase: KATP_44740.
  alpha-D-Glucose <=> beta-D-Glucose (R01602, EC 5.1.3.3). Catalysed by aldose 1-epimerase: galM (KATP_31510).
  beta-D-Glucose <=> beta-D-Glucose 6-phosphate. ATP + beta-D-Glucose <=> ADP + beta-D-Glucose 6-phosphate (R01600, EC 2.7.1.2). Catalysed by glucokinase: glk (KATP_12540).
  alpha-D-Glucose <=> alpha-D-Glucose 6-phosphate. ATP + alpha-D-Glucose <=> ADP + alpha-D-Glucose 6-phosphate (R01786, EC 2.7.1.2). Catalysed by glucokinase: glk.
  D-Glucose 1-phosphate <=> alpha-D-Glucose 6-phosphate (R00959, EC 5.4.2.2). Catalysed by phosphoglucomutase: KATP_31950, KATP_47080.
  Butanal <=> Butanoyl-CoA. Butanal + CoA + NAD+ <=> Butanoyl-CoA + NADH + H+ (R01172, EC 1.2.1.10). Catalysed by acetaldehyde dehydrogenase (acetylating): KATP_29110; acetaldehyde dehydrogenase / alcohol dehydrogenase: KATP_18750; acetaldehyde dehydrogenase: mhpF.
  Butanoyl-CoA <=> Crotonoyl-CoA. Butanoyl-CoA + NAD+ <=> Crotonoyl-CoA + NADH + H+ (R01171, EC 1.3.1.44). Catalysed by enoyl-[acyl-carrier protein] reductase / trans-2-enoyl-CoA reductase (NAD+): fabV (KATP_43710).
  Benzoyl phosphate <=> Benzoate. Benzoyl phosphate + H2O <=> Benzoate + Orthophosphate (R01421, EC 3.6.1.7). Catalysed by acylphosphatase: KATP_29540.
  D-Glucuronate <=> D-Fructuronate (R01482, EC 5.3.1.12). Catalysed by glucuronate isomerase: uxaC_1, uxaC_2.
  Pyridoxine <=> Pyridoxal. Pyridoxine + NADP+ <=> Pyridoxal + NADPH + H+ (R01708, EC 1.1.1.65). Catalysed by pyridoxine 4-dehydrogenase: KATP_20240.

The pathway described above: Microbial metabolism in diverse environments - Kluyvera ascorbata
KEGG pathway kas01120
